One subsystem of blankName (saracardoso/Metabolic_Models), a genome-scale metabolic model of Homo sapiens: 4034 reactions and 586 genes (part 9 of 20).

reaction | equation | compartment | EC | gene rule | PMID
MAR00004 | 1-acylglycerol-chylomicron pool [extracellular] => 1-acylglycerol-chylomicron pool [cytosol] | several | - | - | -
MAR00015 | NEFA blood pool in => 0.0048 (10Z)-heptadecenoic acid + 0.0016 (11Z,14Z)-eicosadienoic acid + 0.0016 (11Z,14Z,17Z)-eicosatrienoic acid + 0.0001 (13Z)-eicosenoic acid + 0.0001 (13Z)-octadecenoic acid + 0.0001 (13Z,16Z)-docosadienoic acid + 0.0001 (4Z,7Z,10Z,13Z,16Z)-DPA + 0.0001 (6Z,9Z)-octadecadienoic acid + 0.0001 (6Z,9Z,12Z,15Z,18Z)-TPA + 0.0001 (6Z,9Z,12Z,15Z,18Z,21Z)-THA + 0.0001 (7Z)-octadecenoic acid + 0.0001 (7Z)-tetradecenoic acid + 0.0001 (9E)-tetradecenoic acid + 0.0001 (9Z,12Z,15Z,18Z)-TTA + 0.0001 (9Z,12Z,15Z,18Z,21Z)-TPA + 0.0001 10,13,16,19-docosatetraenoic acid + 0.0001 10,13,16-docosatriynoic acid + 0.0001 12,15,18,21-tetracosatetraenoic acid + 0.0001 13,16,19-docosatrienoic acid + 0.0001 7-palmitoleic acid + 0.0001 8,11-eicosadienoic acid + 0.0001 9-eicosenoic acid + 0.0001 9-heptadecylenic acid + 0.0017 adrenic acid + 0.0137 arachidonate + 0.0007 behenic acid + 0.0005 cerotic acid + 0.0001 cis-cetoleic acid + 0.0002 cis-erucic acid + 0.0001 cis-gondoic acid + 0.0001 cis-vaccenic acid + 0.0046 DHA + 0.0025 dihomo-gamma-linolenate + 0.0019 DPA + 0.0011 eicosanoate + 0.0001 elaidate + 0.002 EPA + 0.0048 gamma-linolenate + 0.0001 henicosanoic acid + 0.0034 lauric acid + 0.0012 lignocerate + 0.071 linoleate + 0.0005 linolenate + 0.0056 margaric acid + 0.0005 mead acid + 0.0283 myristic acid + 0.0003 nervonic acid + 0.0001 nonadecylic acid + 0.3746 oleate + 0.0001 omega-3-arachidonic acid + 0.2949 palmitate + 0.0686 palmitolate + 0.003 pentadecylic acid + 0.0001 physeteric acid + 0.1031 stearate + 0.0001 stearidonic acid + 0.0002 tricosanoic acid + 0.0001 tridecylic acid + 0.0001 ximenic acid | extracellular | - | - | - Closed in the default model.
MAR00240 | (10Z)-heptadecenoic acid [extracellular] => (10Z)-heptadecenoic acid [cytosol] | several | - | SLC27A6 or FABP3 or SLC27A1 or CD36 or SLC27A3 or FABP2 or FABP1 or FABP7 or FABP5 or SLC27A4 or FABP6 or FABP4 or FABP12 or FABP9 | -
MAR00243 | (10Z)-heptadecenoic acid [cytosol] + ATP [cytosol] + H2O [cytosol] => (10Z)-heptadecenoic acid [extracellular] + ADP [cytosol] + H+ [cytosol] + Pi [cytosol] | several | - | ABCA1 | -
MAR00428 | (11Z,14Z)-eicosadienoic acid [extracellular] => (11Z,14Z)-eicosadienoic acid [cytosol] | several | - | SLC27A6 or FABP3 or SLC27A1 or CD36 or SLC27A3 or FABP2 or FABP1 or FABP7 or FABP5 or SLC27A4 or FABP6 or FABP4 or FABP12 or FABP9 | -
MAR00431 | (11Z,14Z)-eicosadienoic acid [cytosol] + ATP [cytosol] + H2O [cytosol] => (11Z,14Z)-eicosadienoic acid [extracellular] + ADP [cytosol] + H+ [cytosol] + Pi [cytosol] | several | - | ABCA1 | -
MAR00380 | (11Z,14Z,17Z)-eicosatrienoic acid [extracellular] => (11Z,14Z,17Z)-eicosatrienoic acid [cytosol] | several | - | SLC27A6 or FABP3 or SLC27A1 or CD36 or SLC27A3 or FABP2 or FABP1 or FABP7 or FABP5 or SLC27A4 or FABP6 or FABP4 or FABP12 or FABP9 | -
MAR00383 | (11Z,14Z,17Z)-eicosatrienoic acid [cytosol] + ATP [cytosol] + H2O [cytosol] => (11Z,14Z,17Z)-eicosatrienoic acid [extracellular] + ADP [cytosol] + H+ [cytosol] + Pi [cytosol] | several | - | ABCA1 | -
MAR00288 | (13Z)-eicosenoic acid [extracellular] => (13Z)-eicosenoic acid [cytosol] | several | - | SLC27A6 or FABP3 or SLC27A1 or CD36 or SLC27A3 or FABP2 or FABP1 or FABP7 or FABP5 or SLC27A4 or FABP6 or FABP4 or FABP12 or FABP9 | -
MAR00291 | (13Z)-eicosenoic acid [cytosol] + ATP [cytosol] + H2O [cytosol] => (13Z)-eicosenoic acid [extracellular] + ADP [cytosol] + H+ [cytosol] + Pi [cytosol] | several | - | ABCA1 | -
MAR00254 | (13Z)-octadecenoic acid [extracellular] => (13Z)-octadecenoic acid [cytosol] | several | - | SLC27A6 or FABP3 or SLC27A1 or CD36 or SLC27A3 or FABP2 or FABP1 or FABP7 or FABP5 or SLC27A4 or FABP6 or FABP4 or FABP12 or FABP9 | - Closed in the default model.
MAR00257 | (13Z)-octadecenoic acid [cytosol] + ATP [cytosol] + H2O [cytosol] => (13Z)-octadecenoic acid [extracellular] + ADP [cytosol] + H+ [cytosol] + Pi [cytosol] | several | - | ABCA1 | -
MAR00432 | (13Z,16Z)-docosadienoic acid [extracellular] => (13Z,16Z)-docosadienoic acid [cytosol] | several | - | SLC27A6 or FABP3 or SLC27A1 or CD36 or SLC27A3 or FABP2 or FABP1 or FABP7 or FABP5 or SLC27A4 or FABP6 or FABP4 or FABP12 or FABP9 | -
MAR00435 | (13Z,16Z)-docosadienoic acid [cytosol] + ATP [cytosol] + H2O [cytosol] => (13Z,16Z)-docosadienoic acid [extracellular] + ADP [cytosol] + H+ [cytosol] + Pi [cytosol] | several | - | ABCA1 | -
MAR00424 | (4Z,7Z,10Z,13Z,16Z)-DPA [extracellular] => (4Z,7Z,10Z,13Z,16Z)-DPA [cytosol] | several | - | SLC27A6 or FABP3 or SLC27A1 or CD36 or SLC27A3 or FABP2 or FABP1 or FABP7 or FABP5 or SLC27A4 or FABP6 or FABP4 or FABP12 or FABP9 | -
MAR00427 | (4Z,7Z,10Z,13Z,16Z)-DPA [cytosol] + ATP [cytosol] + H2O [cytosol] => (4Z,7Z,10Z,13Z,16Z)-DPA [extracellular] + ADP [cytosol] + H+ [cytosol] + Pi [cytosol] | several | - | ABCA1 | -
MAR00274 | (6Z,9Z)-octadecadienoic acid [extracellular] => (6Z,9Z)-octadecadienoic acid [cytosol] | several | - | SLC27A6 or FABP3 or SLC27A1 or CD36 or SLC27A3 or FABP2 or FABP1 or FABP7 or FABP5 or SLC27A4 or FABP6 or FABP4 or FABP12 or FABP9 | - Closed in the default model.
MAR00277 | (6Z,9Z)-octadecadienoic acid [cytosol] + ATP [cytosol] + H2O [cytosol] => (6Z,9Z)-octadecadienoic acid [extracellular] + ADP [cytosol] + H+ [cytosol] + Pi [cytosol] | several | - | ABCA1 | -
MAR00420 | (6Z,9Z,12Z,15Z,18Z)-TPA [extracellular] => (6Z,9Z,12Z,15Z,18Z)-TPA [cytosol] | several | - | SLC27A6 or FABP3 or SLC27A1 or CD36 or SLC27A3 or FABP2 or FABP1 or FABP7 or FABP5 or SLC27A4 or FABP6 or FABP4 or FABP12 or FABP9 | -
MAR00423 | (6Z,9Z,12Z,15Z,18Z)-TPA [cytosol] + ATP [cytosol] + H2O [cytosol] => (6Z,9Z,12Z,15Z,18Z)-TPA [extracellular] + ADP [cytosol] + H+ [cytosol] + Pi [cytosol] | several | - | ABCA1 | -
MAR00372 | (6Z,9Z,12Z,15Z,18Z,21Z)-THA [extracellular] => (6Z,9Z,12Z,15Z,18Z,21Z)-THA [cytosol] | several | - | SLC27A6 or FABP3 or SLC27A1 or CD36 or SLC27A3 or FABP2 or FABP1 or FABP7 or FABP5 or SLC27A4 or FABP6 or FABP4 or FABP12 or FABP9 | -
MAR00375 | (6Z,9Z,12Z,15Z,18Z,21Z)-THA [cytosol] + ATP [cytosol] + H2O [cytosol] => (6Z,9Z,12Z,15Z,18Z,21Z)-THA [extracellular] + ADP [cytosol] + H+ [cytosol] + Pi [cytosol] | several | - | ABCA1 | -
MAR00270 | (7Z)-octadecenoic acid [extracellular] => (7Z)-octadecenoic acid [cytosol] | several | - | SLC27A6 or FABP3 or SLC27A1 or CD36 or SLC27A3 or FABP2 or FABP1 or FABP7 or FABP5 or SLC27A4 or FABP6 or FABP4 or FABP12 or FABP9 | - Closed in the default model.
MAR00273 | (7Z)-octadecenoic acid [cytosol] + ATP [cytosol] + H2O [cytosol] => (7Z)-octadecenoic acid [extracellular] + ADP [cytosol] + H+ [cytosol] + Pi [cytosol] | several | - | ABCA1 | -
MAR00203 | (7Z)-tetradecenoic acid [extracellular] => (7Z)-tetradecenoic acid [cytosol] | several | - | SLC27A6 or FABP3 or SLC27A1 or CD36 or SLC27A3 or FABP2 or FABP1 or FABP7 or FABP5 or SLC27A4 or FABP6 or FABP4 or FABP12 or FABP9 | -
MAR00207 | (7Z)-tetradecenoic acid [cytosol] + ATP [cytosol] + H2O [cytosol] => (7Z)-tetradecenoic acid [extracellular] + ADP [cytosol] + H+ [cytosol] + Pi [cytosol] | several | - | ABCA1 | -
MAR00199 | (9E)-tetradecenoic acid [extracellular] => (9E)-tetradecenoic acid [cytosol] | several | - | SLC27A6 or FABP3 or SLC27A1 or CD36 or SLC27A3 or FABP2 or FABP1 or FABP7 or FABP5 or SLC27A4 or FABP6 or FABP4 or FABP12 or FABP9 | - Closed in the default model.
MAR00202 | (9E)-tetradecenoic acid [cytosol] + ATP [cytosol] + H2O [cytosol] => (9E)-tetradecenoic acid [extracellular] + ADP [cytosol] + H+ [cytosol] + Pi [cytosol] | several | - | ABCA1 | -
MAR00416 | (9Z,12Z,15Z,18Z)-TTA [extracellular] => (9Z,12Z,15Z,18Z)-TTA [cytosol] | several | - | SLC27A6 or FABP3 or SLC27A1 or CD36 or SLC27A3 or FABP2 or FABP1 or FABP7 or FABP5 or SLC27A4 or FABP6 or FABP4 or FABP12 or FABP9 | -
MAR00419 | (9Z,12Z,15Z,18Z)-TTA [cytosol] + ATP [cytosol] + H2O [cytosol] => (9Z,12Z,15Z,18Z)-TTA [extracellular] + ADP [cytosol] + H+ [cytosol] + Pi [cytosol] | several | - | ABCA1 | -
MAR00368 | (9Z,12Z,15Z,18Z,21Z)-TPA [extracellular] => (9Z,12Z,15Z,18Z,21Z)-TPA [cytosol] | several | - | SLC27A6 or FABP3 or SLC27A1 or CD36 or SLC27A3 or FABP2 or FABP1 or FABP7 or FABP5 or SLC27A4 or FABP6 or FABP4 or FABP12 or FABP9 | -
MAR00371 | (9Z,12Z,15Z,18Z,21Z)-TPA [cytosol] + ATP [cytosol] + H2O [cytosol] => (9Z,12Z,15Z,18Z,21Z)-TPA [extracellular] + ADP [cytosol] + H+ [cytosol] + Pi [cytosol] | several | - | ABCA1 | -
MAR00388 | 10,13,16,19-docosatetraenoic acid [extracellular] => 10,13,16,19-docosatetraenoic acid [cytosol] | several | - | SLC27A6 or FABP3 or SLC27A1 or CD36 or SLC27A3 or FABP2 or FABP1 or FABP7 or FABP5 or SLC27A4 or FABP6 or FABP4 or FABP12 or FABP9 | -
MAR00391 | 10,13,16,19-docosatetraenoic acid [cytosol] + ATP [cytosol] + H2O [cytosol] => 10,13,16,19-docosatetraenoic acid [extracellular] + ADP [cytosol] + H+ [cytosol] + Pi [cytosol] | several | - | ABCA1 | -
MAR00436 | 10,13,16-docosatriynoic acid [extracellular] => 10,13,16-docosatriynoic acid [cytosol] | several | - | SLC27A6 or FABP3 or SLC27A1 or CD36 or SLC27A3 or FABP2 or FABP1 or FABP7 or FABP5 or SLC27A4 or FABP6 or FABP4 or FABP12 or FABP9 | -
MAR00439 | 10,13,16-docosatriynoic acid [cytosol] + ATP [cytosol] + H2O [cytosol] => 10,13,16-docosatriynoic acid [extracellular] + ADP [cytosol] + H+ [cytosol] + Pi [cytosol] | several | - | ABCA1 | -
MAR00392 | 12,15,18,21-tetracosatetraenoic acid [extracellular] => 12,15,18,21-tetracosatetraenoic acid [cytosol] | several | - | SLC27A6 or FABP3 or SLC27A1 or CD36 or SLC27A3 or FABP2 or FABP1 or FABP7 or FABP5 or SLC27A4 or FABP6 or FABP4 or FABP12 or FABP9 | -
MAR00395 | 12,15,18,21-tetracosatetraenoic acid [cytosol] + ATP [cytosol] + H2O [cytosol] => 12,15,18,21-tetracosatetraenoic acid [extracellular] + ADP [cytosol] + H+ [cytosol] + Pi [cytosol] | several | - | ABCA1 | -
MAR00384 | 13,16,19-docosatrienoic acid [extracellular] => 13,16,19-docosatrienoic acid [cytosol] | several | - | SLC27A6 or FABP3 or SLC27A1 or CD36 or SLC27A3 or FABP2 or FABP1 or FABP7 or FABP5 or SLC27A4 or FABP6 or FABP4 or FABP12 or FABP9 | -
MAR00387 | 13,16,19-docosatrienoic acid [cytosol] + ATP [cytosol] + H2O [cytosol] => 13,16,19-docosatrienoic acid [extracellular] + ADP [cytosol] + H+ [cytosol] + Pi [cytosol] | several | - | ABCA1 | -
MAR00232 | 7-palmitoleic acid [extracellular] => 7-palmitoleic acid [cytosol] | several | - | SLC27A6 or FABP3 or SLC27A1 or CD36 or SLC27A3 or FABP2 or FABP1 or FABP7 or FABP5 or SLC27A4 or FABP6 or FABP4 or FABP12 or FABP9 | - Closed in the default model.
MAR00235 | 7-palmitoleic acid [cytosol] + ATP [cytosol] + H2O [cytosol] => 7-palmitoleic acid [extracellular] + ADP [cytosol] + H+ [cytosol] + Pi [cytosol] | several | - | ABCA1 | -
MAR00300 | 8,11-eicosadienoic acid [extracellular] => 8,11-eicosadienoic acid [cytosol] | several | - | SLC27A6 or FABP3 or SLC27A1 or CD36 or SLC27A3 or FABP2 or FABP1 or FABP7 or FABP5 or SLC27A4 or FABP6 or FABP4 or FABP12 or FABP9 | -
MAR00303 | 8,11-eicosadienoic acid [cytosol] + ATP [cytosol] + H2O [cytosol] => 8,11-eicosadienoic acid [extracellular] + ADP [cytosol] + H+ [cytosol] + Pi [cytosol] | several | - | ABCA1 | -
MAR00296 | 9-eicosenoic acid [extracellular] => 9-eicosenoic acid [cytosol] | several | - | SLC27A6 or FABP3 or SLC27A1 or CD36 or SLC27A3 or FABP2 or FABP1 or FABP7 or FABP5 or SLC27A4 or FABP6 or FABP4 or FABP12 or FABP9 | -
MAR00299 | 9-eicosenoic acid [cytosol] + ATP [cytosol] + H2O [cytosol] => 9-eicosenoic acid [extracellular] + ADP [cytosol] + H+ [cytosol] + Pi [cytosol] | several | - | ABCA1 | -
MAR00244 | 9-heptadecylenic acid [extracellular] => 9-heptadecylenic acid [cytosol] | several | - | SLC27A6 or FABP3 or SLC27A1 or CD36 or SLC27A3 or FABP2 or FABP1 or FABP7 or FABP5 or SLC27A4 or FABP6 or FABP4 or FABP12 or FABP9 | -
MAR00247 | 9-heptadecylenic acid [cytosol] + ATP [cytosol] + H2O [cytosol] => 9-heptadecylenic acid [extracellular] + ADP [cytosol] + H+ [cytosol] + Pi [cytosol] | several | - | ABCA1 | -
MAR00412 | adrenic acid [extracellular] => adrenic acid [cytosol] | several | - | SLC27A6 or FABP3 or SLC27A1 or CD36 or SLC27A3 or FABP2 or FABP1 or FABP7 or FABP5 or SLC27A4 or FABP6 or FABP4 or FABP12 or FABP9 | - Closed in the default model.
MAR00415 | adrenic acid [cytosol] + ATP [cytosol] + H2O [cytosol] => ADP [cytosol] + adrenic acid [extracellular] + H+ [cytosol] + Pi [cytosol] | several | - | ABCA1 | -
MAR08944 | adrenic acid [extracellular] + Na+ [extracellular] => adrenic acid [cytosol] + Na+ [cytosol] | several | 6.2.1.- | SLC27A6 or SLC27A1 or SLC27A3 or SLC27A4 | -
MAR00312 | behenic acid [extracellular] => behenic acid [cytosol] | several | - | SLC27A6 or FABP3 or SLC27A1 or CD36 or SLC27A3 or FABP2 or FABP1 or FABP7 or FABP5 or SLC27A4 or FABP6 or FABP4 or FABP12 or FABP9 | -
MAR00317 | ATP [cytosol] + behenic acid [cytosol] + H2O [cytosol] => ADP [cytosol] + behenic acid [extracellular] + H+ [cytosol] + Pi [cytosol] | several | - | ABCA1 | -
MAR00340 | cerotic acid [extracellular] => cerotic acid [cytosol] | several | - | SLC27A6 or FABP3 or SLC27A1 or CD36 or SLC27A3 or FABP2 or FABP1 or FABP7 or FABP5 or SLC27A4 or FABP6 or FABP4 or FABP12 or FABP9 | -
MAR00343 | ATP [cytosol] + cerotic acid [cytosol] + H2O [cytosol] => ADP [cytosol] + cerotic acid [extracellular] + H+ [cytosol] + Pi [cytosol] | several | - | ABCA1 | -
MAR00322 | cis-cetoleic acid [extracellular] => cis-cetoleic acid [cytosol] | several | - | SLC27A6 or FABP3 or SLC27A1 or CD36 or SLC27A3 or FABP2 or FABP1 or FABP7 or FABP5 or SLC27A4 or FABP6 or FABP4 or FABP12 or FABP9 | -
MAR00325 | ATP [cytosol] + cis-cetoleic acid [cytosol] + H2O [cytosol] => ADP [cytosol] + cis-cetoleic acid [extracellular] + H+ [cytosol] + Pi [cytosol] | several | - | ABCA1 | -
MAR00318 | cis-erucic acid [extracellular] => cis-erucic acid [cytosol] | several | - | SLC27A6 or FABP3 or SLC27A1 or CD36 or SLC27A3 or FABP2 or FABP1 or FABP7 or FABP5 or SLC27A4 or FABP6 or FABP4 or FABP12 or FABP9 | -
MAR00321 | ATP [cytosol] + cis-erucic acid [cytosol] + H2O [cytosol] => ADP [cytosol] + cis-erucic acid [extracellular] + H+ [cytosol] + Pi [cytosol] | several | - | ABCA1 | -
MAR00292 | cis-gondoic acid [extracellular] => cis-gondoic acid [cytosol] | several | - | SLC27A6 or FABP3 or SLC27A1 or CD36 or SLC27A3 or FABP2 or FABP1 or FABP7 or FABP5 or SLC27A4 or FABP6 or FABP4 or FABP12 or FABP9 | -
MAR00295 | ATP [cytosol] + cis-gondoic acid [cytosol] + H2O [cytosol] => ADP [cytosol] + cis-gondoic acid [extracellular] + H+ [cytosol] + Pi [cytosol] | several | - | ABCA1 | -
Transport of 11-Cis-Eicosenoate, Active | ATP [cytosol] + cis-gondoic acid [extracellular] + H2O [cytosol] => ADP [cytosol] + cis-gondoic acid [cytosol] + H+ [cytosol] + Pi [cytosol] | several | - | SLC27A5 or SLC27A6 or SLC27A1 or SLC27A2 or SLC27A3 or SLC27A4 | 16868315, 17901542, 16357361, 17495600
MAR00258 | cis-vaccenic acid [extracellular] => cis-vaccenic acid [cytosol] | several | - | SLC27A6 or FABP3 or SLC27A1 or CD36 or SLC27A3 or FABP2 or FABP1 or FABP7 or FABP5 or SLC27A4 or FABP6 or FABP4 or FABP12 or FABP9 | - Closed in the default model.
MAR00261 | ATP [cytosol] + cis-vaccenic acid [cytosol] + H2O [cytosol] => ADP [cytosol] + cis-vaccenic acid [extracellular] + H+ [cytosol] + Pi [cytosol] | several | - | ABCA1 | -
MAR00376 | DHA [extracellular] => DHA [cytosol] | several | - | SLC27A6 or FABP3 or SLC27A1 or CD36 or SLC27A3 or FABP2 or FABP1 or FABP7 or FABP5 or SLC27A4 or FABP6 or FABP4 or FABP12 or FABP9 | - Closed in the default model.
MAR00379 | ATP [cytosol] + DHA [cytosol] + H2O [cytosol] => ADP [cytosol] + DHA [extracellular] + H+ [cytosol] + Pi [cytosol] | several | - | ABCA1 | -
MAR08945 | DHA [extracellular] + Na+ [extracellular] => DHA [cytosol] + Na+ [cytosol] | several | 6.2.1.- | SLC27A6 or SLC27A1 or SLC27A3 or SLC27A4 | -
MAR00364 | DPA [extracellular] => DPA [cytosol] | several | - | SLC27A6 or FABP3 or SLC27A1 or CD36 or SLC27A3 or FABP2 or FABP1 or FABP7 or FABP5 or SLC27A4 or FABP6 or FABP4 or FABP12 or FABP9 | -
MAR00367 | ATP [cytosol] + DPA [cytosol] + H2O [cytosol] => ADP [cytosol] + DPA [extracellular] + H+ [cytosol] + Pi [cytosol] | several | - | ABCA1 | -
MAR00282 | eicosanoate [extracellular] => eicosanoate [cytosol] | several | - | SLC27A6 or FABP3 or SLC27A1 or CD36 or SLC27A3 or FABP2 or FABP1 or FABP7 or FABP5 or SLC27A4 or FABP6 or FABP4 or FABP12 or FABP9 | - Closed in the default model.
MAR00287 | ATP [cytosol] + eicosanoate [cytosol] + H2O [cytosol] => ADP [cytosol] + eicosanoate [extracellular] + H+ [cytosol] + Pi [cytosol] | several | - | ABCA1 | -
MAR08942 | eicosanoate [extracellular] + Na+ [extracellular] => eicosanoate [cytosol] + Na+ [cytosol] | several | 6.2.1.- | SLC27A6 or SLC27A1 or SLC27A3 or SLC27A4 | -
Uptake of Arachidate | ATP [cytosol] + CoA [cytosol] + eicosanoate [extracellular] => AMP [cytosol] + eicosanoyl-CoA [cytosol] + PPi [cytosol] | several | - | - | 10518211, 20086080, 12856180, 26635907 Closed in the default model.
Fatty Acid Intracellular Transport | eicosanoyl-CoA [cytosol] <=> eicosanoyl-CoA [peroxisome] | several | - | - | -
MAR00266 | elaidate [extracellular] => elaidate [cytosol] | several | - | SLC27A6 or FABP3 or SLC27A1 or CD36 or SLC27A3 or FABP2 or FABP1 or FABP7 or FABP5 or SLC27A4 or FABP6 or FABP4 or FABP12 or FABP9 | 12856180, 12883891, 11023036, 1554704, 18021224, 4553030, 793184, 8725559, 8781017, 12739169 Closed in the default model.
MAR00269 | ATP [cytosol] + elaidate [cytosol] + H2O [cytosol] => ADP [cytosol] + elaidate [extracellular] + H+ [cytosol] + Pi [cytosol] | several | - | ABCA1 | 16858612
MAR00360 | EPA [extracellular] => EPA [cytosol] | several | - | SLC27A6 or FABP3 or SLC27A1 or CD36 or SLC27A3 or FABP2 or FABP1 or FABP7 or FABP5 or SLC27A4 or FABP6 or FABP4 or FABP12 or FABP9 | -
MAR00363 | ATP [cytosol] + EPA [cytosol] + H2O [cytosol] => ADP [cytosol] + EPA [extracellular] + H+ [cytosol] + Pi [cytosol] | several | - | ABCA1 | -
MAR02575 | EPA [cytosol] <=> EPA [peroxisome] | several | - | - | -
MAR02564 | EPA [cytosol] <=> EPA [nucleus] | several | - | - | -
MAR02585 | EPA + H+ + NADPH + O2 => (18R)-HEPE + H2O + NADP+ | cytosol | 1.14.99.1 | PTGS2 or PTGS1 | -
Transport (ATP-Dependent) into Extracellular Space | (18R)-HEPE [cytosol] + ATP [cytosol] + H2O [cytosol] => ADP [cytosol] + H+ [cytosol] + Pi [cytosol] + (18R)-HEPE [extracellular] | several | 3.6.3.44 | ABCC1 or ABCC4 | 18353444, 23945567
MAR02569 | EPA [cytosol] <=> EPA [endoplasmic reticulum] | several | - | - | -
MAR00308 | henicosanoic acid [extracellular] => henicosanoic acid [cytosol] | several | - | SLC27A6 or FABP3 or SLC27A1 or CD36 or SLC27A3 or FABP2 or FABP1 or FABP7 or FABP5 or SLC27A4 or FABP6 or FABP4 or FABP12 or FABP9 | -
MAR00311 | ATP [cytosol] + H2O [cytosol] + henicosanoic acid [cytosol] => ADP [cytosol] + H+ [cytosol] + henicosanoic acid [extracellular] + Pi [cytosol] | several | - | ABCA1 | -
MAR00187 | lauric acid [extracellular] => lauric acid [cytosol] | several | - | SLC27A6 or FABP3 or SLC27A1 or CD36 or SLC27A3 or FABP2 or FABP1 or FABP7 or FABP5 or SLC27A4 or FABP6 or FABP4 or FABP12 or FABP9 | 12856180, 12883891, 11023036, 1554704, 18021224, 4553030, 793184, 8725559, 8781017, 12739169 Closed in the default model.
MAR00190 | ATP [cytosol] + H2O [cytosol] + lauric acid [cytosol] => ADP [cytosol] + H+ [cytosol] + lauric acid [extracellular] + Pi [cytosol] | several | - | CA12 or CA2 or CA9 or CA14 or CA6 or CA1 or NAE1 or CA3 or ABCA1 or AP1G1 or CA4 or CA7 or CA5B or CA5A or CA8 or CA13 | 16858612
MAR00330 | lignocerate [extracellular] => lignocerate [cytosol] | several | - | SLC27A6 or FABP3 or SLC27A1 or CD36 or SLC27A3 or FABP2 or FABP1 or FABP7 or FABP5 or SLC27A4 or FABP6 or FABP4 or FABP12 or FABP9 | 12856180, 12883891, 11023036, 1554704, 18021224, 4553030, 793184, 8725559, 8781017, 12739169 Closed in the default model.
MAR00335 | ATP [cytosol] + H2O [cytosol] + lignocerate [cytosol] => ADP [cytosol] + H+ [cytosol] + lignocerate [extracellular] + Pi [cytosol] | several | - | ABCA1 | 16858612
MAR08946 | lignocerate [extracellular] + Na+ [extracellular] => lignocerate [cytosol] + Na+ [cytosol] | several | 6.2.1.- | SLC27A6 or SLC27A1 or SLC27A3 or SLC27A4 | -
Lignocerate Transport by FATP | ATP [cytosol] + CoA [cytosol] + lignocerate [extracellular] => AMP [cytosol] + PPi [cytosol] + tetracosanoyl-CoA [cytosol] | several | - | SLC27A1 or SLC27A2 | -
MAR03019 | tetracosanoyl-CoA [cytosol] <=> tetracosanoyl-CoA [peroxisome] | several | - | ABCD1 | -
Transport of Lignocericyl Coenzyme A from Cytosol to Peroxisome. | ATP [cytosol] + H2O [cytosol] + tetracosanoyl-CoA [cytosol] => ADP [cytosol] + H+ [cytosol] + Pi [cytosol] + tetracosanoyl-CoA [peroxisome] | several | - | ABCD1 and ABCD2 | 17039367, 11248239, 18854420
MAR00396 | linoleate [extracellular] => linoleate [cytosol] | several | - | SLC27A6 or FABP3 or SLC27A1 or CD36 or SLC27A3 or FABP2 or FABP1 or FABP7 or FABP5 or SLC27A4 or FABP6 or FABP4 or FABP12 or FABP9 | 12883891, 12856180, 11023036, 1554704, 18021224, 4553030, 793184, 8725559, 8781017, 12739169 Closed in the default model.
MAR00399 | ATP [cytosol] + H2O [cytosol] + linoleate [cytosol] => ADP [cytosol] + H+ [cytosol] + linoleate [extracellular] + Pi [cytosol] | several | - | ABCA1 | 16858612
Uptake of Linoleic Acid | ATP [cytosol] + CoA [cytosol] + linoleate [extracellular] => AMP [cytosol] + linoleoyl-CoA [cytosol] + PPi [cytosol] | several | - | SLC27A4 | 10518211, 20086080, 12856180, 26635907
MAR03013 | ATP [cytosol] + H2O [cytosol] + linoleoyl-CoA [cytosol] => ADP [cytosol] + H+ [cytosol] + linoleoyl-CoA [peroxisome] + Pi [cytosol] | several | - | IDH3G or PDZD4 or ABCD1 or SLC6A8 or PNCK or DUSP9 or SSR4 or SRPK3 or BCAP31 or PLXNB3 or L1CAM | 18619829
Transport Reaction | linoleoyl-CoA [cytosol] <=> linoleoyl-CoA [endoplasmic reticulum] | several | 2.3.1.15 | - | 17466261
MAR00236 | margaric acid [extracellular] => margaric acid [cytosol] | several | - | SLC27A6 or FABP3 or SLC27A1 or CD36 or SLC27A3 or FABP2 or FABP1 or FABP7 or FABP5 or SLC27A4 or FABP6 or FABP4 or FABP12 or FABP9 | -
MAR00239 | ATP [cytosol] + H2O [cytosol] + margaric acid [cytosol] => ADP [cytosol] + H+ [cytosol] + margaric acid [extracellular] + Pi [cytosol] | several | - | ABCA1 | -
MAR00304 | mead acid [extracellular] => mead acid [cytosol] | several | - | SLC27A6 or FABP3 or SLC27A1 or CD36 or SLC27A3 or FABP2 or FABP1 or FABP7 or FABP5 or SLC27A4 or FABP6 or FABP4 or FABP12 or FABP9 | -
MAR00307 | ATP [cytosol] + H2O [cytosol] + mead acid [cytosol] => ADP [cytosol] + H+ [cytosol] + mead acid [extracellular] + Pi [cytosol] | several | - | ABCA1 | -
MAR00195 | myristic acid [extracellular] => myristic acid [cytosol] | several | - | SLC27A6 or FABP3 or SLC27A1 or CD36 or SLC27A3 or FABP2 or FABP1 or FABP7 or FABP5 or SLC27A4 or FABP6 or FABP4 or FABP12 or FABP9 | 12856180, 12883891, 11023036, 1554704, 18021224, 4553030, 793184, 8725559, 8781017, 12739169 Closed in the default model.
MAR00198 | ATP [cytosol] + H2O [cytosol] + myristic acid [cytosol] => ADP [cytosol] + H+ [cytosol] + myristic acid [extracellular] + Pi [cytosol] | several | - | ABCA1 | 16858612
Uptake of Hexadecanoate | ATP [cytosol] + CoA [cytosol] + myristic acid [extracellular] => AMP [cytosol] + myristoyl-CoA [cytosol] + PPi [cytosol] | several | - | - | 10518211, 20086080, 12856180, 26635907 Closed in the default model.
MAR00017 | SMCFA-blood-pool => 0.125 butyrate + 0.125 decanoic acid + 0.125 heptylic acid + 0.125 hexanoic acid + 0.125 nonanoic acid + 0.125 octanoic acid + 0.125 undecylic acid + 0.125 valeric acid | extracellular | - | - | - Closed in the default model.
MAR00179 | decanoic acid [extracellular] => decanoic acid [cytosol] | several | - | SLC27A6 or FABP3 or SLC27A1 or CD36 or SLC27A3 or FABP2 or FABP1 or FABP7 or FABP5 or SLC27A4 or FABP6 or FABP4 or FABP12 or FABP9 | 12856180, 12883891, 11023036, 1554704, 18021224, 4553030, 793184, 8725559, 8781017, 12739169 Closed in the default model.
ATP-Binding Cassette (ABC) Tcdb:3.A.1.211.1 | ATP [cytosol] + decanoic acid [cytosol] + H2O [cytosol] => ADP [cytosol] + decanoic acid [extracellular] + H+ [cytosol] + Pi [cytosol] | several | 1.3.1.27 | ABCA1 | 16858612
MAR00170 | heptylic acid [extracellular] => heptylic acid [cytosol] | several | - | SLC27A6 or FABP3 or SLC27A1 or CD36 or SLC27A3 or FABP2 or FABP1 or FABP7 or FABP5 or SLC27A4 or FABP6 or FABP4 or FABP12 or FABP9 | - Closed in the default model.
MAR00167 | hexanoic acid [extracellular] <=> hexanoic acid [cytosol] | several | - | SLC27A6 or FABP3 or SLC27A1 or CD36 or SLC27A3 or FABP2 or FABP1 or FABP7 or FABP5 or SLC27A4 or FABP6 or FABP4 or FABP12 or FABP9 | -
MAR00176 | nonanoic acid [extracellular] <=> nonanoic acid [cytosol] | several | - | SLC27A6 or FABP3 or SLC27A1 or CD36 or SLC27A3 or FABP2 or FABP1 or FABP7 or FABP5 or SLC27A4 or FABP6 or FABP4 or FABP12 or FABP9 | -
MAR00173 | octanoic acid [extracellular] <=> octanoic acid [cytosol] | several | - | SLC27A6 or FABP3 or SLC27A1 or CD36 or SLC27A3 or FABP2 or FABP1 or FABP7 or FABP5 or SLC27A4 or FABP6 or FABP4 or FABP12 or FABP9 | -
MAR00183 | undecylic acid [extracellular] => undecylic acid [cytosol] | several | - | SLC27A6 or FABP3 or SLC27A1 or CD36 or SLC27A3 or FABP2 or FABP1 or FABP7 or FABP5 or SLC27A4 or FABP6 or FABP4 or FABP12 or FABP9 | - Closed in the default model.
MAR00164 | valeric acid [extracellular] <=> valeric acid [cytosol] | several | - | SLC27A6 or FABP3 or SLC27A1 or CD36 or SLC27A3 or FABP2 or FABP1 or FABP7 or FABP5 or SLC27A4 or FABP6 or FABP4 or FABP12 or FABP9 | -
MAR00440 | phytanic acid [extracellular] => phytanic acid [cytosol] | several | - | - | -
MAR03478 | phytanic acid [cytosol] => phytanic acid [peroxisome] | several | - | - | -
MAR00470 | ATP [cytosol] + bile-PC pool [cytosol] + H2O [cytosol] => ADP [cytosol] + bile-PC pool [extracellular] + H+ [cytosol] + Pi [cytosol] | several | - | ABCB4 | 12663868, 16622704, 17404808
MAR00770 | glucosylceramide pool [cytosol] <=> glucosylceramide pool [extracellular] | several | - | GLTP | -
Endocytosis of Glucosylceramide | ATP [Golgi apparatus] + glucosylceramide pool [extracellular] + H2O [Golgi apparatus] => ADP [Golgi apparatus] + glucosylceramide pool [Golgi apparatus] + H+ [Golgi apparatus] + Pi [Golgi apparatus] | several | - | - | - Closed in the default model.
MAR08146 | glucosylceramide pool [cytosol] <=> glucosylceramide pool [Golgi apparatus] | several | - | CERT1 | -
Vesicle Transport of Glucosylceramide from Golgi to Extracellular | glucosylceramide pool [Golgi apparatus] => glucosylceramide pool [extracellular] | several | - | - | -
Endocytosis of Glucosylceramide | ATP [lysosome] + glucosylceramide pool [extracellular] + H2O [lysosome] => ADP [lysosome] + glucosylceramide pool [lysosome] + H+ [lysosome] + Pi [lysosome] | several | - | - | - Closed in the default model.
MAR00782 | sphingosine-1-phosphate [cytosol] => sphingosine-1-phosphate [extracellular] | several | - | - | - Closed in the default model.
MAR03858 | D-lactate [extracellular] + H+ [extracellular] => D-lactate [cytosol] + H+ [cytosol] | several | - | SLC16A8 or SLC16A6 or SLC16A7 or SLC16A3 or SLC16A1 or SLC16A4 or SLC16A5 | -
MAR08513 | D-lactate [cytosol] + H+ [cytosol] <=> D-lactate [mitochondria] + H+ [mitochondria] | several | - | SLC16A1 | -
MAR03959 | O2- [cytosol] => O2- [extracellular] | several | - | - | - Closed in the default model.
MAR03964 | ATP + H2O => ADP + H+ + Pi | cytosol | - | - | - Closed in the default model.
MAR04062 | pyridoxal [cytosol] <=> pyridoxal [extracellular] | several | - | - | 14977409, 4469603
MAR04063 | pyridoxal-phosphate [cytosol] <=> pyridoxal-phosphate [extracellular] | several | - | - | 14977409
MAR04249 | xanthurenate [cytosol] <=> xanthurenate [extracellular] | several | - | - | 18124509, 6027578
MAR04432 | methylimidazoleacetic acid [cytosol] <=> methylimidazoleacetic acid [extracellular] | several | - | - | -
MAR04847 | adenine [cytosol] <=> adenine [extracellular] | several | - | SLC29A2 | 12838422, 168203, 3728675, 8438778, 12006583, 14747464, 16595656, 17187757, 17279066, 6778226, 7479738, 7419607, 1260500
MAR04848 | hypoxanthine [cytosol] <=> hypoxanthine [extracellular] | several | - | SLC29A2 | 12838422, 168203, 3728675, 8438778, 12006583, 14747464, 16595656, 17187757, 17279066, 6778226, 7479738, 7419607, 1260500
MAR04873 | NH3 [cytosol] => NH3 [extracellular] | several | - | RHAG | 3888072 Closed in the default model.
MAR04882 | uracil [cytosol] <=> uracil [extracellular] | several | - | SLC29A2 | 12838422, 168203, 3728675, 8438778, 12006583, 14747464, 16595656, 17187757, 17279066, 6778226, 7479738, 7419607, 1260500
MAR04885 | H2O [cytosol] => H2O [extracellular] | several | - | AQP6 or SLC5A1 or AQP8 or AQP10 or AQP5 or AQP7 or AQP3 or AQP2 or AQP4 or AQP1 or AQP7B | 3888072, 4684694 Closed in the default model.
MAR04896 | O2 [cytosol] <=> O2 [extracellular] | several | - | - | -
MAR04910 | 3 Na+ [extracellular] + Pi [extracellular] => 3 Na+ [cytosol] + Pi [cytosol] | several | - | SLC17A2 or SLC17A3 or SLC17A1 or SLC34A1 or SLC17A4 or SLC34A2 | 12750889, 12759754, 12806205, 12811560 Closed in the default model.
MAR04911 | 3 Na+ [extracellular] + 2 Pi [extracellular] => 3 Na+ [cytosol] + 2 Pi [cytosol] | several | - | SLC20A1 or SLC20A2 | -
MAR04912 | 2 Na+ [extracellular] + Pi [extracellular] => 2 Na+ [cytosol] + Pi [cytosol] | several | - | SLC20A1 or SLC20A2 or SLC34A3 | -
MAR04919 | CO2 [cytosol] => CO2 [extracellular] | several | - | - | 3888072, 911815 Closed in the default model.
MAR04938 | 3 Na+ [extracellular] + succinate [extracellular] => 3 Na+ [cytosol] + succinate [cytosol] | several | - | SLC13A3 | 12739168, 12915942
MAR04939 | 2 Na+ [extracellular] + succinate [extracellular] => 2 Na+ [cytosol] + succinate [cytosol] | several | - | SLC13A2 | -
MAR04947 | UTP [cytosol] => UTP [extracellular] | several | - | - | 179827, 9305892 Closed in the default model.
MAR04948 | acetaldehyde [cytosol] <=> acetaldehyde [extracellular] | several | - | - | -
MAR04949 | urea [cytosol] <=> urea [extracellular] | several | - | AQP9 or SLC14A2 or SLC14A1 | 10505683, 10747366, 11546670, 12571750, 12856182, 8514890, 9124577
MAR04969 | nicotinamide [cytosol] <=> nicotinamide [extracellular] | several | - | - | 17928533
MAR04980 | thymine [cytosol] <=> thymine [extracellular] | several | - | SLC29A2 | 12838422, 168203, 3728675, 8438778, 12006583, 14747464, 16595656, 17187757, 17279066, 6778226, 7479738, 7419607, 1260500
MAR04985 | guanine [cytosol] <=> guanine [extracellular] | several | - | SLC29A2 | 12838422, 168203, 3728675, 8438778, 12006583, 14747464, 16595656, 17187757, 17279066, 6778226, 7479738, 7419607, 1260500
MAR04990 | H2S [cytosol] <=> H2S [extracellular] | several | - | - | -
MAR04993 | pyridoxine [cytosol] <=> pyridoxine [extracellular] | several | - | - | 14977409
MAR04994 | spermidine [cytosol] <=> spermidine [extracellular] | several | - | SLC22A1 | 1526979
MAR04996 | glucosamine [extracellular] => glucosamine [cytosol] | several | - | SLC2A1 or SLC2A2 or SLC2A4 | 12750891
MAR05000 | ethanol [cytosol] <=> ethanol [extracellular] | several | - | - | -
MAR05002 | ribitol [cytosol] <=> ribitol [extracellular] | several | - | - | 15234337
MAR05005 | bilirubin [extracellular] + Na+ [extracellular] => bilirubin [cytosol] + Na+ [cytosol] | several | - | CP | 11023036, 1554704, 18021224, 4553030, 8725559 Closed in the default model.
MAR05009 | NO [cytosol] <=> NO [extracellular] | several | - | - | -
MAR05010 | pyridoxamine [cytosol] <=> pyridoxamine [extracellular] | several | - | - | 14977409
MAR05011 | methylglyoxal [cytosol] <=> methylglyoxal [extracellular] | several | - | - | -
MAR05020 | D-3-amino-isobutanoate [cytosol] => D-3-amino-isobutanoate [extracellular] | several | - | - | -
MAR05023 | NH4+ [cytosol] => NH4+ [extracellular] | several | - | RHAG | - Closed in the default model.
MAR05198 | albumin [cytosol] => albumin [extracellular] | several | - | - | 15843442, 2396980, 3578517, 9160046 Closed in the default model.
MAR05197 | albumin [extracellular] => albumin [lysosome] | several | - | - | 15843442, 2396980, 3578517, 9160046 Closed in the default model.
MAR05200 | antichymotrypsin [cytosol] => antichymotrypsin [extracellular] | several | - | - | - Closed in the default model.
MAR05199 | antichymotrypsin [extracellular] => antichymotrypsin [lysosome] | several | - | - | - Closed in the default model.
MAR05202 | antitrypsin [cytosol] <=> antitrypsin [extracellular] | several | - | - | 12023832, 15843442, 2396980, 3578517, 7544533, 9160046
MAR05201 | antitrypsin [extracellular] => antitrypsin [lysosome] | several | - | - | 12023832, 15843442, 2396980, 3578517, 7544533, 9160046 Closed in the default model.
MAR05206 | apoA1 [cytosol] <=> apoA1 [extracellular] | several | - | - | 15976321, 16680030
MAR05204 | apoA1 [extracellular] => apoA1 [lysosome] | several | - | - | 12006608 Closed in the default model.
MAR05213 | fibrinogen [cytosol] => fibrinogen [extracellular] | several | - | - | 10766195, 11460506, 18676163, 2695254 Closed in the default model.
MAR05212 | fibrinogen [extracellular] => fibrinogen [lysosome] | several | - | - | 10766195, 11460506, 18676163, 2695254 Closed in the default model.
MAR05215 | haptoglobin [cytosol] => haptoglobin [extracellular] | several | - | - | - Closed in the default model.
MAR05214 | haptoglobin [extracellular] => haptoglobin [lysosome] | several | - | - | - Closed in the default model.
MAR05216 | plasminogen [cytosol] => plasminogen [extracellular] | several | - | - | - Closed in the default model.
MAR05217 | plasminogen [extracellular] => plasminogen [lysosome] | several | - | - | - Closed in the default model.
MAR05219 | prothrombin [cytosol] => prothrombin [extracellular] | several | - | - | - Closed in the default model.
MAR05218 | prothrombin [extracellular] => prothrombin [lysosome] | several | - | - | - Closed in the default model.
MAR05221 | MAM00186c [cytosol] <=> MAM00186s [extracellular] | several | - | - | -
MAR05220 | MAM00186s [extracellular] => MAM00186l [lysosome] | several | - | - | - Closed in the default model.
MAR05231 | LPL [cytosol] => LPL [extracellular] | several | - | - | - Closed in the default model.
MAR05232 | HDL remnant [extracellular] => HDL remnant [lysosome] | several | - | - | - Closed in the default model.
MAR05236 | HDL [endoplasmic reticulum] => HDL [extracellular] | several | - | - | - Closed in the default model.
MAR05237 | LDL remnant [extracellular] => LDL remnant [lysosome] | several | - | - | -
MAR05240 | LDL [endoplasmic reticulum] => LDL [extracellular] | several | - | - | - Closed in the default model.
MAR05246 | chylomicron remnant [extracellular] => chylomicron remnant [lysosome] | several | - | LDLR | -
MAR05295 | ATP [cytosol] + H2O [cytosol] + K+ [extracellular] + Na+ [cytosol] => ADP [cytosol] + H+ [cytosol] + K+ [cytosol] + Na+ [extracellular] + Pi [cytosol] | several | 3.6.3.9 | (ATP1B4 and FXYD2 and ATP1A1) or (ATP1A2 and ATP1B2 and FXYD2) or (ATP1A2 and ATP1B3 and FXYD2) or (ATP1B4 and ATP1A3 and FXYD2) or (ATP1A3 and FXYD2 and ATP1B1) or (ATP1A3 and ATP1B2 and FXYD2) or (ATP1B3 and ATP1A3 and FXYD2) or (ATP1B4 and ATP1A4 and FXYD2) or (ATP1A4 and FXYD2 and ATP1B1) or (ATP1B2 and ATP1A4 and FXYD2) or (ATP1B3 and ATP1A4 and FXYD2) or (FXYD2 and ATP1B1 and ATP1A1) or (ATP1B2 and FXYD2 and ATP1A1) or (ATP1B3 and FXYD2 and ATP1A1) or (ATP1A2 and ATP1B4 and FXYD2) or (ATP1A2 and FXYD2 and ATP1B1) | 2835623, 6258180
MAR05296 | methanol [cytosol] <=> methanol [extracellular] | several | - | - | -
MAR05303 | ATP [cytosol] <=> ATP [extracellular] | several | - | - | 10913128, 11147574, 11557556, 12269403, 14613890, 15210701, 15958381, 17124168, 179827, 18697206, 3031070, 3244197, 9305892
MAR05413 | H+ [extracellular] + Pi [extracellular] => H+ [cytosol] + Pi [cytosol] | several | - | SLC20A1 or SLC20A2 | -
MAR05429 | ATP [cytosol] + H2O [cytosol] + 2 K+ [extracellular] + 3 Na+ [cytosol] => ADP [cytosol] + H+ [cytosol] + 2 K+ [cytosol] + 3 Na+ [extracellular] + Pi [cytosol] | several | - | (ATP1B4 and FXYD2 and ATP1A1) or (ATP1A2 and ATP1B2 and FXYD2) or (ATP1A2 and ATP1B3 and FXYD2) or (ATP1B4 and ATP1A3 and FXYD2) or (ATP1A3 and FXYD2 and ATP1B1) or (ATP1A3 and ATP1B2 and FXYD2) or (ATP1B3 and ATP1A3 and FXYD2) or (ATP1B4 and ATP1A4 and FXYD2) or (ATP1A4 and FXYD2 and ATP1B1) or (ATP1B2 and ATP1A4 and FXYD2) or (ATP1B3 and ATP1A4 and FXYD2) or (FXYD2 and ATP1B1 and ATP1A1) or (ATP1B2 and FXYD2 and ATP1A1) or (ATP1B3 and FXYD2 and ATP1A1) or (ATP1A2 and ATP1B4 and FXYD2) or (ATP1A2 and FXYD2 and ATP1B1) | -
MAR05430 | H+ [cytosol] + Na+ [extracellular] => H+ [extracellular] + Na+ [cytosol] | several | - | SLC9A3 or SLC9A1 or SLC9A2 or SLC9A5 or SLC9A4 or SLC9A9 | - Closed in the default model.
MAR05433 | K+ [cytosol] => K+ [extracellular] | several | - | (ABCC8 and KCNJ8) or (ABCC9 and KCNJ8) or (ABCC8 and KCNJ11) or (ABCC9 and KCNJ11) | - Closed in the default model.
MAR05435 | 2 Na+ [extracellular] + taurolithocholate [extracellular] => 2 Na+ [cytosol] + taurolithocholate [cytosol] | several | - | SLC10A1 or SLC10A2 | 11076396, 11819755, 17404808, 6384004 Closed in the default model.
MAR05436 | glycolithocholate [extracellular] + 2 Na+ [extracellular] => glycolithocholate [cytosol] + 2 Na+ [cytosol] | several | - | SLC10A1 or SLC10A2 | 11076396, 11819755, 17404808, 6384004 Closed in the default model.

Subsystem: Transport reactions